A KEGG organism pathway
Organism: Yersinia enterocolitica subsp. palearctica Y11 (serotype:0:3) (Prokaryotes > Bacteria > Enterobacteria > Yersinia)
Genes are placed on KEGG's reference pathway by orthology. The organism may not use every step.

Reaction sequence 1:
Step 1: Acetyl-CoA <=> Acetyl phosphate. Acetyl-CoA + Orthophosphate <=> CoA + Acetyl phosphate (R00230, EC 2.3.1.8). Catalysed by phosphate acetyltransferase: Y11_02031.
Step 2: Acetyl phosphate <=> Acetate. ATP + Acetate <=> ADP + Acetyl phosphate (R00315, EC 2.7.2.1). Catalysed by acetate kinase: Y11_02051.

Further reactions:
  L-Cysteate => Taurine. L-Cysteate <=> Taurine + CO2 (R01682, EC 4.1.1.15). Catalysed by glutamate decarboxylase: Y11_25651, Y11_25661.
  Taurine => 5-L-Glutamyl-taurine. (5-L-Glutamyl)-peptide + Taurine <=> Peptide + 5-L-Glutamyl-taurine (R01687, EC 2.3.2.2). Catalysed by gamma-glutamyltranspeptidase / glutathione hydrolase: Y11_20961.
  Taurine => Aminoacetaldehyde + Sulfite. Taurine + 2-Oxoglutarate + Oxygen <=> Sulfite + Aminoacetaldehyde + Succinate + CO2 (R05320, EC 1.14.11.17). Catalysed by taurine dioxygenase: Y11_32671.
  3-Sulfino-L-alanine => Hypotaurine. 3-Sulfino-L-alanine <=> Hypotaurine + CO2 (R02466, EC 4.1.1.15). Catalysed by glutamate decarboxylase: Y11_25651, Y11_25661.

Compounds on the reference map, across all species:
Pyruvate; Acetyl-CoA; L-Glutamate; 2-Oxoglutarate; Acetate; L-Alanine; Acetaldehyde; Sulfite; L-Cysteine; Acetyl phosphate; Taurine; L-Cysteate; Hypotaurine; Sulfoacetaldehyde; 3-Sulfino-L-alanine; Cysteamine; Taurocyamine; N-Phosphotaurocyamine; Taurocholate; 2-Hydroxyethanesulfonate; 5-L-Glutamyl-taurine; Aminoacetaldehyde; Sulfoacetate; Sulfoacetyl-CoA

Name of this pathway: Taurine and hypotaurine metabolism - Yersinia enterocolitica subsp. palearctica Y11 (serotype:0:3)
KEGG pathway yey00430
Class: Metabolism > Metabolism of other amino acids

Modules complete in this genome:
  Phosphate acetyltransferase-acetate kinase pathway, acetyl-CoA => acetate (M00579)

Related pathways:
  Cysteine and methionine metabolism; Cyanoamino acid metabolism; Glutathione metabolism; Pyruvate metabolism; Sulfur metabolism
